One subsystem of Path2Models BMID000000142130, a genome-scale metabolic model of Chlamydia trachomatis Ia/SotonIa1: 3 reactions and 1 gene.
The model assigns no subsystems; reactions are grouped by the KEGG pathway of their KEGG reaction, so a group may be only a fragment of its pathway. Arrows are two-way because the pipeline did not curate directions.

1. L-Leucine:2-oxoglutarate aminotransferase, EC 2.6.1.42, 2.6.1.6, 2.6.1.67
   4-methyl-2-oxopentanoate + L-glutamate <-> L-leucine zwitterion + 2-oxoglutarate  (intracellular)
   Genes: SOTONIA1_00829

2. L-Valine:2-oxoglutarate aminotransferase, EC 2.6.1.42, 2.6.1.6
   3-methyl-2-oxobutanoate + L-glutamate <-> L-valine zwitterion + 2-oxoglutarate  (intracellular)
   Genes: SOTONIA1_00829

3. L-Isoleucine:2-oxoglutarate aminotransferase, EC 2.6.1.42, 2.6.1.67
   2-oxoglutarate + L-isoleucine zwitterion <-> (S)-3-methyl-2-oxovalerate + L-glutamate  (intracellular)
   Genes: SOTONIA1_00829

Subsystem: Glucosinolate biosynthesis